One subsystem of Model Exported from COBRA Toolbox (hongzhonglu/yeast_GEM_multi_omics_analysis), a genome-scale metabolic model of Saccharomyces cerevisiae S288C: 21 reactions and 14 genes.

reaction | equation | compartment | EC | gene rule | PMID
2-deoxy-D-arabino-heptulosonate 7-phosphate synthetase | D-erythrose 4-phosphate + H2O + phosphoenolpyruvate → 7-phospho-2-dehydro-3-deoxy-D-arabino-heptonic acid + phosphate | cytoplasm | - | ARO3 [YDR035W] or ARO4 [YBR249C] | -
3-deoxy-D-arabino-heptulosonate 7-phosphate synthetase | D-erythrose 4-phosphate + H2O + phosphoenolpyruvate → 7-phospho-2-dehydro-3-deoxy-D-arabino-heptonic acid + phosphate | cytoplasm | - | ARO4 [YBR249C] or ARO3 [YDR035W] | -
3-dehydroquinate synthase | 7-phospho-2-dehydro-3-deoxy-D-arabino-heptonic acid → 3-dehydroquinate + phosphate | cytoplasm | - | ARO1 [YDR127W] | -
3-dehydroquinate dehydratase | 3-dehydroquinate → 3-dehydroshikimate + H2O | cytoplasm | - | ARO1 [YDR127W] | -
shikimate dehydrogenase | 3-dehydroshikimate + H+ + NADPH → NADP(+) + shikimate | cytoplasm | - | ARO1 [YDR127W] | -
prephenate dehydrogenase (NADP) | NADP(+) + prephenate → 3-(4-hydroxyphenyl)pyruvate + carbon dioxide + NADPH | cytoplasm | - | TYR1 [YBR166C] | -
tyrosine transaminase | 3-(4-hydroxyphenyl)pyruvate + L-alanine ⇌ L-tyrosine + pyruvate | cytoplasm | - | ARO9 [YHR137W] | -
phenylalanine transaminase | L-phenylalanine + pyruvate ⇌ keto-phenylpyruvate + L-alanine | cytoplasm | - | ARO9 [YHR137W] | -
phenylalanine transaminase | 2-oxoglutarate + L-phenylalanine ⇌ keto-phenylpyruvate + L-glutamate | cytoplasm | - | ARO8 [YGL202W] | -
tryptophan transaminase | keto-phenylpyruvate + L-tryptophan → indole-3-pyruvate + L-phenylalanine | cytoplasm | - | ARO9 [YHR137W] | -
shikimate kinase | ATP + shikimate → 3-phosphoshikimic acid + ADP + H+ | cytoplasm | - | ARO1 [YDR127W] | -
3-phosphoshikimate 1-carboxyvinyltransferase | 3-phosphoshikimic acid + phosphoenolpyruvate → 5-O-(1-carboxyvinyl)-3-phosphoshikimic acid + phosphate | cytoplasm | - | ARO1 [YDR127W] | -
chorismate synthase | 5-O-(1-carboxyvinyl)-3-phosphoshikimic acid → chorismate + phosphate | cytoplasm | - | ARO2 [YGL148W] | -
anthranilate synthase | chorismate + L-glutamine → anthranilate + H+ + L-glutamate + pyruvate | cytoplasm | - | TRP2 [YER090W] and TRP3 [YKL211C] | -
anthranilate phosphoribosyltransferase | anthranilate + PRPP → diphosphate + N-(5-phospho-beta-D-ribosyl)anthranilate | cytoplasm | - | TRP4 [YDR354W] | -
phosphoribosylanthranilate isomerase | N-(5-phospho-beta-D-ribosyl)anthranilate → 1-(2-carboxyphenylamino)-1-deoxy-D-ribulose 5-phosphate | cytoplasm | - | TRP1 [YDR007W] | -
indole-3-glycerol-phosphate synthase | 1-(2-carboxyphenylamino)-1-deoxy-D-ribulose 5-phosphate + H+ → 1-C-(indol-3-yl)glycerol 3-phosphate + carbon dioxide + H2O | cytoplasm | - | TRP3 [YKL211C] | -
tryptophan synthase (indoleglycerol phosphate) | 1-C-(indol-3-yl)glycerol 3-phosphate + L-serine → glyceraldehyde 3-phosphate + H2O + L-tryptophan | cytoplasm | - | TRP5 [YGL026C] | -
tryptophan transaminase | 2-oxoglutarate + L-tryptophan → indole-3-pyruvate + L-glutamate | cytoplasm | - | ARO8 [YGL202W] | -
chorismate mutase | chorismate → prephenate | cytoplasm | - | ARO7 [YPR060C] | -
prephenate dehydratase | H+ + prephenate → carbon dioxide + H2O + keto-phenylpyruvate | cytoplasm | - | PHA2 [YNL316C] | -

Genes: ARO3, ARO4, ARO1, TRP4, TRP2, TRP3, ARO7, ARO2, ARO8, TRP1, PHA2, TYR1, TRP5, ARO9

Subsystem: Phenylalanine, tyrosine and tryptophan biosynthesis